Glycolysis/gluconeogenesis in Streptococcus agalactiae FSL S3 003
Subsystem of AGORA2 Streptococcus agalactiae FSL S3 003, a genome-scale metabolic model of Streptococcus agalactiae FSL S3 003, version 2.01. It holds 34 reactions and 45 genes.

- H2O + Salicin 6-phosphate => 2-(Hydroxymethyl)phenol + D-Glucose 6-phosphate in the cytosol. 6-phospho-beta-glucosidase (EC 3.2.1.86), encoded by WP_000215675.1 or SAG0048_RS113940. MetaNetX MNXR68225.
- D-Glucose 6-phosphate <=> beta-D-glucose 6-phosphate in the cytosol. alpha-D-Glucose 6-phosphate ketol-isomerase (EC 5.3.1.9), encoded by QOR44_RS02235 or SAG0048_RS120390. MetaNetX MNXR69084.
- beta-D-glucose 6-phosphate <=> D-Fructose 6-phosphate in the cytosol. beta-D-Glucose 6-phosphate ketol-isomerase (EC 5.3.1.9), encoded by SAG0048_RS120390 or QOR44_RS02235. MetaNetX MNXR82946.
- ATP + D-Fructose 6-phosphate => ADP + D-Fructose 1,6-bisphosphate + H+ in the cytosol. Phosphofructokinase (EC 2.7.1.11), encoded by 1154806.3.1648_22.peg. MetaNetX MNXR102507.
- D-Fructose 1,6-bisphosphate <=> Dihydroxyacetone phosphate + Glyceraldehyde 3-phosphate in the cytosol. Fructose-Bisphosphate Aldolase (EC 4.1.2.13), encoded by 1154806.3.521_5.peg. Rhea 14732; KEGG R01068; MetaNetX MNXR99459.
- Dihydroxyacetone phosphate <=> Glyceraldehyde 3-phosphate in the cytosol. Triose-Phosphate Isomerase (EC 5.3.1.1), encoded by 1154806.3.1496_45.peg. KEGG R01015; MetaNetX MNXR104918.
- Glyceraldehyde 3-phosphate + H2O + NADP+ => 3-Phospho-D-glycerate + 2 H+ + NADPH in the cytosol. glyceraldehyde-3-phosphate dehydrogenase (NADP+) irreversible, encoded by SAG0048_RS113790.
- 3-Phospho-D-glycerate + ATP <=> 3-Phospho-D-glyceroyl phosphate + ADP in the cytosol. Phosphoglycerate Kinase (EC 2.7.2.3), encoded by 1154806.3.1956_30.peg. Rhea 14804; KEGG R01512; MetaNetX MNXR102538.
- Glyceraldehyde 3-phosphate + NAD+ + phosphate <=> 3-Phospho-D-glyceroyl phosphate + H+ + NADH in the cytosol. Glyceraldehyde-3-Phosphate Dehydrogenase (EC 1.2.1.12, 1.2.1.59), no gene assigned. Rhea 10303; KEGG R01061; MetaNetX MNXR100040.
- Glyceraldehyde 3-phosphate + NADP+ + phosphate <=> 3-Phospho-D-glyceroyl phosphate + H+ + NADPH in the cytosol. D-Glyceraldehyde-3-phosphate:NADP+ oxidoreductase(phosphorylating) (EC 1.2.1.13, 1.2.1.59), encoded by 1154806.3.1556_12.peg. MetaNetX MNXR50925.
- D-Glycerate 2-phosphate <=> 3-Phospho-D-glycerate in the cytosol. Phosphoglycerate Mutase (EC 5.4.2.1, 5.4.2.11, 5.4.2.12), encoded by 1154806.3.1497_33.peg. Rhea 15904; KEGG R01518; MetaNetX MNXR102547.
- D-Fructose 1,6-bisphosphate + H2O => D-Fructose 6-phosphate + phosphate in the cytosol. Fructose-Bisphosphatase (EC 3.1.3.11), encoded by 1154806.3.977_9.peg. MetaNetX MNXR99465.
- D-Glucose 6-phosphate <=> D-Fructose 6-phosphate in the cytosol. Glucose-6-Phosphate Isomerase (EC 5.3.1.9), encoded by 1154806.3.194_27.peg. MetaNetX MNXR102535.
- D-Glucose 1-phosphate <=> D-Glucose 6-phosphate in the cytosol. Phosphoglucomutase (EC 5.4.2.2, 5.4.2.5, 5.4.2.8), encoded by QOR44_RS05340 or QOR44_RS02715 or SAG0048_RS120330. KEGG R08639; MetaNetX MNXR102548.
- H2O + Salicin 6-phosphate => 2-(Hydroxymethyl)phenol + beta-D-glucose 6-phosphate in the cytosol. Salicin 6 phosphate glucohydrolase (EC 3.2.1.86), encoded by (SAG0048_RS113940 or WP_000215675.1) or (WP_000215675.1 or SAG0048_RS113940). MetaNetX MNXR54928.
- Arbutin 6-phosphate + H2O => D-Glucose 6-phosphate + Hydroquinone in the cytosol. Arbutin 6-phosphate glucohydrolase (EC 3.2.1.86), encoded by WP_000215675.1 or SAG0048_RS113940. MetaNetX MNXR80352.
- Arbutin 6-phosphate + H2O => beta-D-glucose 6-phosphate + Hydroquinone in the cytosol. Arbutin 6-phosphate glucohydrolase (EC 3.2.1.86), encoded by (WP_000215675.1 or SAG0048_RS113940) or (WP_000215675.1 or SAG0048_RS113940). MetaNetX MNXR79708.
- Ethanol + NAD+ <=> Acetaldehyde + H+ + NADH in the cytosol. alcohol dehydrogenase (ethanol) (EC 1.1.1.1, 1.1.1.71), encoded by (WP_001200720.1 or SAG0048_RS119635 or SAG0048_RS117585 or SAG0048_RS117580) or (WP_001200720.1 or SAG0048_RS119635 or SAG0048_RS117585 or SAG0048_RS117580). Rhea 25293; KEGG R00754; MetaNetX MNXR95725.
- Acetaldehyde + H2O + NAD+ => Acetate + 2 H+ + NADH in the cytosol. Aldehyde Dehydrogenase (Acetaldehyde, NAD) (EC 1.2.1.3, 1.2.1.5), encoded by WP_000323650.1. Rhea 25297; KEGG R00710; MetaNetX MNXR95749.
- Acetate + ATP + CoA => Acetyl-CoA + AMP + Diphosphate in the cytosol. Acetyl Coenzyme A Synthetase (EC 6.2.1.1), no gene assigned. Rhea 23179; KEGG R00235; MetaNetX MNXR95413.
- S-Acetyldihydrolipoamide + CoA <=> Acetyl-CoA + dihydrolipoamide in the cytosol. pyruvate dehydrogenase (dihydrolipoamide) reversible (EC 2.3.1.12), encoded by SAG0048_RS113515. MetaNetX MNXR55828.
- dihydrolipoamide + NAD+ => H+ + lipoamide + NADH in the cytosol. pyruvate dehydrogenase (dihydrolipoamide dehydrogenase) (EC 1.8.1.4), encoded by SAG0048_RS113510 or SAG0048_RS118720. MetaNetX MNXR55548.
- D-Glyceraldehyde + H2O + NAD+ => D-glycerate + 2 H+ + NADH in the cytosol. aldehyde dehydrogenase D glyceraldehyde NAD, encoded by WP_000323650.1.
- 6-Phospho-beta-D-glucosyl-(1,4)-D-glucose + H2O => D-Glucose 6-phosphate + D-glucose in the cytosol. 6-phospho-beta-glucosidase (EC 3.2.1.86), encoded by (SAG0048_RS113940 or WP_000215675.1) or (SAG0048_RS113940 or WP_000215675.1). MetaNetX MNXR93692.
- beta D-glucose <=> D-glucose in the cytosol. aldose 1-epimerase (glucose), reversible (EC 5.1.3.3), encoded by SAG0048_RS116170 or QOR44_RS02455. MetaNetX MNXR93728.
- ATP + D-glucose => ADP + D-Glucose 6-phosphate + H+ in the cytosol. Hexokinase (D-Glucose:ATP) (EC 2.7.1.1, 2.7.1.2), encoded by QOR44_RS02610 or SAG0048_RS116315. Rhea 17828; KEGG R00299; MetaNetX MNXR100612.
- D-Glycerate 2-phosphate <=> H2O + Phosphoenolpyruvate in the cytosol. Enolase (EC 4.2.1.11), encoded by 1154806.3.1766_3.peg. Rhea 10167; KEGG R00658; MetaNetX MNXR97932.
- ADP + H+ + Phosphoenolpyruvate => ATP + Pyruvate in the cytosol. Pyruvate Kinase (EC 2.7.1.40), encoded by 1154806.3.1649_36.peg. Rhea 18160; KEGG R00200; MetaNetX MNXR103371.
- L-lactate + NAD+ <=> H+ + NADH + Pyruvate in the cytosol. L-Lactate Dehydrogenase (EC 1.1.1.27), encoded by (SAG0048_RS118795 or WP_000197060.1 or QOR44_RS04470 or SAG0048_RS113270) or (WP_000197060.1 or QOR44_RS04470 or SAG0048_RS113270 or SAG0048_RS118795). Rhea 23447; KEGG R00703; MetaNetX MNXR101040.
- ATP + phosphate + Pyruvate => AMP + H+ + Phosphoenolpyruvate + Diphosphate in the cytosol. Pyruvate,phosphate dikinase. (EC 2.7.9.1), encoded by WP_000448266.1 or SAG0048_RS112340. MetaNetX MNXR4389.
- ATP + D-Fructose 1-phosphate => ADP + D-Fructose 1,6-bisphosphate + H+ in the cytosol. fructose-1-phosphate kinase (EC 2.7.1.56), encoded by (WP_000640752.1 or SAG0048_RS115325) and (WP_000604238.1 or SAG0048_RS111360). MetaNetX MNXR2301.
- ATP + D-Glucose 1-phosphate + H+ => ADP alpha-D-glucoside(2-) + Diphosphate in the cytosol. glucose-1-phosphate adenylyltransferase (EC 2.7.7.27), encoded by SAG0048_RS113640 and (SAG0048_RS113645 or WP_000787290.1). MetaNetX MNXR33815.
- ATP + beta D-glucose => ADP + beta-D-glucose 6-phosphate + H+ in the cytosol. ATPD-glucose 6-phosphotransferase (EC 2.7.1.1), encoded by SAG0048_RS116315 or QOR44_RS02610. MetaNetX MNXR5673.
- ATP + D-Tagatose 6-phosphate => ADP + H+ + D-Tagatose 1,6-biphosphate in the cytosol. Phosphofructokinase (EC 2.7.1.11), encoded by ((SAG0048_RS115325 or WP_000640752.1) and (WP_000604238.1 or SAG0048_RS111360)) or SAG0048_RS113355 or SAG0048_RS111610. MetaNetX MNXR4173.

Genes: WP_000215675.1, SAG0048_RS113940, WP_001200720.1, SAG0048_RS119635, SAG0048_RS117585, SAG0048_RS117580, WP_000323650.1, SAG0048_RS113790, 1154806.3.1766_3.peg, 1154806.3.521_5.peg, 1154806.3.977_9.peg, WP_000640752.1, SAG0048_RS115325, WP_000604238.1, SAG0048_RS111360, QOR44_RS02235, SAG0048_RS120390, SAG0048_RS116170, QOR44_RS02455, 1154806.3.1556_12.peg, SAG0048_RS113640, SAG0048_RS113645, WP_000787290.1, QOR44_RS02610, SAG0048_RS116315, SAG0048_RS118795, WP_000197060.1, QOR44_RS04470, SAG0048_RS113270, SAG0048_RS113515, SAG0048_RS113510, SAG0048_RS118720, 1154806.3.1648_22.peg, SAG0048_RS113355, SAG0048_RS111610, 1154806.3.194_27.peg, 1154806.3.1956_30.peg, 1154806.3.1497_33.peg, QOR44_RS05340, QOR44_RS02715, SAG0048_RS120330, WP_000448266.1, SAG0048_RS112340, 1154806.3.1649_36.peg, 1154806.3.1496_45.peg